One subsystem of 698951.3 (emmamglass/bacterialvaginosis_interactions), a genome-scale metabolic model of Gardnerella vaginalis 75712: 7 reactions and 4 genes.
The model file names no subsystems; reactions are grouped by the subsystem or pathway that their identifiers have in BiGG, VMH, KEGG or MetaCyc, so a group may be only a fragment of its pathway.
Identifiers like gvh:HMPREF9231_0222 are KEGG genes, often of other species, which seem to stand in for this genome's matching genes.

reaction | equation | compartment | EC | gene rule | PMID
Tyrosine Transaminase | L-Tyrosine + 2-Oxoglutarate <=> L-Glutamate + p-hydroxyphenylpyruvate | cytosol | 2.6.1.1, 2.6.1.5, 2.6.1.57 | gvh:HMPREF9231_0222 or gvh:HMPREF9231_1230 | -
R08774 | 2-Polyprenyl-6-methoxy-1,4-benzoquinone + S-Adenosyl-L-methionine <=> 2-Polyprenyl-3-methyl-6-methoxy-1,4-benzoquinone + S-Adenosyl-homocysteine + H+ | cytosol | 2.1.1.201 | mbar:MSBR2_2594 | -
S-Adenosyl-L-Methione:Demethylmenaquinone Methyltransferase | 2dmmq7 + S-Adenosyl-L-methionine <=> mql7 + S-Adenosyl-homocysteine + H+ | cytosol | 2.1.1.163 | mbar:MSBR2_2594 | -
S-adenosyl-L-methione:demethylmenaquinol methyltransferase | Demethylmenaquinol + S-Adenosyl-L-methionine <=> Menaquinol + S-Adenosyl-homocysteine + H+ | cytosol | 2.1.1.163 | mbar:MSBR2_2594 | -
rxn03397_c | 2-Octaprenyl-6-methoxy-1,4-benzoquinone + S-Adenosyl-L-methionine => 2-Octaprenyl-3-methyl-6-methoxy-1,4-benzoquinone + S-Adenosyl-homocysteine + H+ | cytosol | 2.1.1.201 | mbar:MSBR2_2594 | -
rxn04673 | 1-4-Dihydroxy-2-naphthoate + Phytyl diphosphate => Demethylphylloquinone + CO2 + PPi + 2 H+ | cytosol | 2.5.1.- | gvh:HMPREF9231_0993 | -
rxn04674 | Demethylphylloquinone + S-Adenosyl-L-methionine => Vitamin K1 + S-Adenosyl-homocysteine + H+ | cytosol | 2.1.1.163 | mbar:MSBR2_2594 | -

Genes: gvh:HMPREF9231_0222, gvh:HMPREF9231_1230, mbar:MSBR2_2594, gvh:HMPREF9231_0993

Subsystem: Ubiquinone and other terpenoid-quinone biosynthesis